Achromobacter xylosoxidans GCA_008432465.1 (cristalzucsd/Achromobacter_xylosoxidans): Transport, Outer Membrane Porin
Organism: Achromobacter xylosoxidans
92 reactions and 38 genes.
The model file names no subsystems; reactions are grouped by the subsystem or pathway that their identifiers have in BiGG, VMH, KEGG or MetaCyc, so a group may be only a fragment of its pathway.

1. Acetate transport via diffusion (extracellular to periplasm) (ACtex)
   Acetate [extracellular] <-> Acetate [periplasm]
   Genes: G_QEQ22109__46__1 [QEQ22109.1]

2. L-glutamate transport via diffusion (extracellular to periplasm) (GLUtex)
   L-Glutamate [extracellular] <-> L-Glutamate [periplasm]

3. Glycine transport via diffusion (extracellular to periplasm) (GLYtex)
   Glycine [extracellular] <-> Glycine [periplasm]

4. Glycerol transport via diffusion (extracellular to periplasm) (GLYCtex)
   Glycerol [extracellular] <-> Glycerol [periplasm]

5. Proton transport via diffusion (extracellular to periplasm) (Htex)
   H+ [extracellular] <-> H+ [periplasm]

6. H2O transport via diffusion (extracellular to periplasm) (H2Otex)
   H2O [extracellular] <-> H2O [periplasm]

7. D-galactonate transport via diffusion (extracellular to periplasm) (GALCTNtex)
   D-Galactonate [extracellular] <-> D-Galactonate [periplasm]
   Genes: G_QEQ22475__46__1 [QEQ22475.1] or G_QEQ25431__46__1 [QEQ25431.1] or G_QEQ23988__46__1 [QEQ23988.1] or G_QEQ24348__46__1 [QEQ24348.1]

8. D-glucosamine transport via diffusion (extracellular to periplasm) (GAMtex)
   D-Glucosamine [extracellular] <-> D-Glucosamine [periplasm]

9. Gamma-butyrobetaine transport via diffusion (extracellular to periplasm) (GBBTNtex)
   Gamma-butyrobetaine [extracellular] <-> Gamma-butyrobetaine [periplasm]
   Genes: G_QEQ22058__46__1 [QEQ22058.1]

10. L-lactate transport via diffusion (extracellular to periplasm) (L_LACtex)
   L-Lactate [extracellular] <-> L-Lactate [periplasm]

11. L-histidine transport via diffusion (extracellular to periplasm) (HIStex)
   L-Histidine [extracellular] <-> L-Histidine [periplasm]
   Genes: G_QEQ21570__46__1 [QEQ21570.1]

12. Hexanoate transport via diffusion (extracellular to periplasm) (HXAtex)
   Hexanoate (n-C6:0) [extracellular] <-> Hexanoate (n-C6:0) [periplasm]

13. Hypoxanthine transport via diffusion (extracellular to periplasm) (HYXNtex)
   Hypoxanthine [extracellular] <-> Hypoxanthine [periplasm]

14. L-isoleucine transport via diffusion (extracellular to periplasm) (ILEtex)
   L-Isoleucine [extracellular] <-> L-Isoleucine [periplasm]

15. Inositol transport via diffusion (extracellular to periplasm) (INSTtex)
   Myo-Inositol [extracellular] <-> Myo-Inositol [periplasm]
   Genes: G_QEQ21566__46__1 [QEQ21566.1]

16. Potassium transport via diffusion (extracellular to periplasm) (Ktex)
   Potassium [extracellular] <-> Potassium [periplasm]

17. D-gluconate transport via diffusion (extracellular to periplasm) (GLCNtex)
   D-Gluconate [extracellular] <-> D-Gluconate [periplasm]

18. L-glutamine transport via diffusion (extracellular to periplasm) (GLNtex)
   L-Glutamine [extracellular] <-> L-Glutamine [periplasm]

19. Oxygen transport via diffusion (extracellular to periplasm) (O2tex)
   O2 [extracellular] <-> O2 [periplasm]

20. L-aspartate transport via diffusion (extracellular to periplasm) (ASPtex)
   L-Aspartate [extracellular] <-> L-Aspartate [periplasm]

21. L-phenylalanine transport via diffusion (extracellular to periplasm) (PHEtex)
   L-Phenylalanine [extracellular] <-> L-Phenylalanine [periplasm]

22. Phosphate transport via diffusion (extracellular to periplasm) (PItex)
   Phosphate [extracellular] <-> Phosphate [periplasm]

23. L-lysine transport via diffusion (extracellular to periplasm) (LYStex)
   L-Lysine [extracellular] <-> L-Lysine [periplasm]

24. D-fructose transport via diffusion (extracellular to periplasm) (FRUtex)
   D-Fructose [extracellular] <-> D-Fructose [periplasm]

25. Fumarate transport via diffusion (extracellular to periplasm) (FUMtex)
   Fumarate [extracellular] <-> Fumarate [periplasm]

26. Iron (II) transport via diffusion (extracellular to periplasm) (FE2tex)
   Fe2+ [extracellular] <-> Fe2+ [periplasm]
   Genes: G_QEQ23777__46__1 [QEQ23777.1] or G_QEQ22230__46__1 [QEQ22230.1]

27. Nitrite transport via diffusion (extracellular to periplasm) (NO2tex)
   Nitrite [extracellular] <-> Nitrite [periplasm]
   Genes: G_QEQ26311__46__1 [QEQ26311.1] or G_QEQ23575__46__1 [QEQ23575.1]

28. Pantothenate transport via diffusion (extracellular to periplasm) (PNTOtex)
   (R)-Pantothenate [extracellular] <-> (R)-Pantothenate [periplasm]

29. Urea transport via diffusion (extracellular to periplasm) (UREAtex)
   Urea [extracellular] <-> Urea [periplasm]

30. L-valine transport via diffusion (extracellular to periplasm) (VALtex)
   L-Valine [extracellular] <-> L-Valine [periplasm]

31. Phosphonate transport via diffusion (extracellular to periplasm) (PPTtex)
   Phosphonate [extracellular] <-> Phosphonate [periplasm]
   Genes: G_QEQ24065__46__1 [QEQ24065.1]

32. L-serine transport via diffusion (extracellular to periplasm) (SERtex)
   L-Serine [extracellular] <-> L-Serine [periplasm]

33. Nitric oxide transport via diffusion (extracellular to periplasm) (NOtex)
   Nitric oxide [extracellular] <-> Nitric oxide [periplasm]

34. Nitrious oxide transport via diffusion (extracellular to periplasm) (N2Otex)
   Nitrous oxide [extracellular] <-> Nitrous oxide [periplasm]

35. Phenethylamine transport via diffusion (extracellular to periplasm) (PEAMNtex)
   Phenethylamine [extracellular] <-> Phenethylamine [periplasm]

36. Sulfite transport via diffusion (extracellular to periplasm) (SO3tex)
   Sulfite [extracellular] <-> Sulfite [periplasm]
   Genes: G_QEQ24897__46__1 [QEQ24897.1]

37. Sulfate transport via diffusion (extracellular to periplasm) (SO4tex)
   Sulfate [extracellular] <-> Sulfate [periplasm]

38. Succinate transport via diffusion (extracellular to periplasm) (SUCCtex)
   Succinate [extracellular] <-> Succinate [periplasm]

39. Citrate transport via diffusion (extracellular to periplasm) (CITtex)
   Citrate [extracellular] <-> Citrate [periplasm]
   Genes: G_QEQ21973__46__1 [QEQ21973.1]

40. L-methionine transport via diffusion (extracellular to periplasm) (METtex)
   L-Methionine [extracellular] <-> L-Methionine [periplasm]

41. Molybdate transport via diffusion (extracellular to periplasm) (MOBDtex)
   Molybdate [extracellular] <-> Molybdate [periplasm]
   Genes: G_QEQ26443__46__1 [QEQ26443.1]

42. Nickel transport via diffusion (extracellular to periplasm) (NI2tex)
   Nickel [extracellular] <-> Nickel [periplasm]

43. Nicotinic acid transport via diffusion (extracellular to periplasm) (NACtex)
   Nicotinate [extracellular] <-> Nicotinate [periplasm]

44. Ammonia transport via diffusion (extracellular to periplasm) (NH4tex)
   Ammonium [extracellular] <-> Ammonium [periplasm]

45. Hydrogen peroxide transport via diffusion (external) (H2O2tex)
   Hydrogen peroxide [extracellular] <-> Hydrogen peroxide [periplasm]

46. L-alanine transport via diffusion (extracellular to periplasm) (ALAtex)
   L-Alanine [extracellular] <-> L-Alanine [periplasm]

47. L-ascorbate transport via diffusion (extracellular to periplasm) (ASCBtex)
   L-Ascorbate [extracellular] <-> L-Ascorbate [periplasm]

48. Butyrate transport via diffusion (extracellular to periplasm) (BUTtex)
   Butyrate (n-C4:0) [extracellular] <-> Butyrate (n-C4:0) [periplasm]

49. Iron (III) transport via diffusion (extracellular to periplasm) (FE3tex)
   Iron (Fe3+) [extracellular] <-> Iron (Fe3+) [periplasm]

50. Magnesium (Mg+2) transport via diffusion (extracellular to periplasm) (MG2tex)
   Magnesium [extracellular] <-> Magnesium [periplasm]
   Genes: G_QEQ24548__46__1 [QEQ24548.1]

51. Zinc (Zn+2) transport via diffusion (extracellular to periplasm) (Zn2tex)
   Zinc [extracellular] <-> Zinc [periplasm]

52. Cadmium (Cd+2) transport via diffusion (extracellular to periplasm) (CD2tex)
   Cadmium [extracellular] <-> Cadmium [periplasm]
   Genes: G_QEQ25463__46__1 [QEQ25463.1]

53. CO2 transport via diffusion (extracellular to periplasm) (CO2tex)
   CO2 [extracellular] <-> CO2 [periplasm]

54. Cobalt (Co+2) transport via diffusion (extracellular to periplasm) (COBALT2tex)
   Co2+ [extracellular] <-> Co2+ [periplasm]

55. Cytosine transport via diffusion (extracellular to periplasm) (CSNtex)
   Cytosine [extracellular] <-> Cytosine [periplasm]

56. Xanthosine transport via diffusion (extracellular to periplasm) (XTSNtex)
   Xanthosine [extracellular] <-> Xanthosine [periplasm]
   Genes: G_QEQ24822__46__1 [QEQ24822.1]

57. L-cysteine transport via diffusion (extracellular to periplasm) (CYStex)
   L-Cysteine [extracellular] <-> L-Cysteine [periplasm]

58. H2s transport via diffusion (extracellular to periplasm) (H2Stex)
   Hydrogen sulfide [extracellular] <-> Hydrogen sulfide [periplasm]

59. CMP transport via diffusion (extracellular to periplasm) (CMPtex)
   CMP [extracellular] <-> CMP [periplasm]
   Genes: G_QEQ25076__46__1 [QEQ25076.1] or G_QEQ23555__46__1 [QEQ23555.1] or G_QEQ24964__46__1 [QEQ24964.1] or G_QEQ22695__46__1 [QEQ22695.1]

60. Copper (Cu+2) transport via diffusion (extracellular to periplasm) (CU2tex)
   Copper [extracellular] <-> Copper [periplasm]

61. Chloride (Cl-1) transport via diffusion (extracellular to periplasm) (CLtex)
   Chloride [extracellular] <-> Chloride [periplasm]

62. Manganese (Mn+2) transport via diffusion (extracellular to periplasm) (MNtex)
   Manganese [extracellular] <-> Manganese [periplasm]

63. O-Acetyl-L-serine transport via diffusion (extracellular to periplasm) (ACSERtex)
   O-Acetyl-L-serine [extracellular] <-> O-Acetyl-L-serine [periplasm]
   Genes: G_QEQ22220__46__1 [QEQ22220.1] or G_QEQ21481__46__1 [QEQ21481.1]

64. Malate transport via diffusion (extracellular to periplasm) (MALtex)
   L-Malate [extracellular] <-> L-Malate [periplasm]

65. Thiamine transport via diffusion (extracellular to periplasm) (THMtex)
   Thiamin [extracellular] <-> Thiamin [periplasm]

66. L-proline transport via diffusion (extracellular to periplasm) (PROtex)
   L-Proline [extracellular] <-> L-Proline [periplasm]

67. L-asparagine transport via diffusion (extracellular to periplasm) (ASNtex)
   L-Asparagine [extracellular] <-> L-Asparagine [periplasm]

68. Calcium (Ca+2) transport via diffusion (extracellular to periplasm) (CA2tex), EC 3.6.3.8
   Calcium [extracellular] <-> Calcium [periplasm]

69. D-Malate transport via diffusion (extracellular to periplasm) (MALDtex)
   D-Malate [extracellular] <-> D-Malate [periplasm]

70. Methanol transport via diffusion (extracellular to periplasm) (MEOHtex)
   Methanol [extracellular] <-> Methanol [periplasm]

71. Biotin transport via diffusion (extracellular to periplasm) (BTNtex)
   Biotin [extracellular] <-> Biotin [periplasm]
   Genes: G_QEQ25664__46__1 [QEQ25664.1]

72. Pyridoxal transport via diffusion (extracellular) (PYDXtex)
   Pyridoxal [extracellular] <-> Pyridoxal [periplasm]

73. Nitrate transport via diffusion (extracellular to periplasm) (NO3tex)
   Nitrate [extracellular] <-> Nitrate [periplasm]

74. Allantoin transport via diffusion (extracellular to periplasm) (ALLTNtex)
   Allantoin [extracellular] <-> Allantoin [periplasm]

75. Ornithine transport via diffusion (extracellular to periplasm) (ORNtex)
   Ornithine [extracellular] <-> Ornithine [periplasm]

76. (S)-Propane-1,2-diol transport via diffusion (extracellular to periplasm) (12PPDStex)
   (S)-Propane-1,2-diol [extracellular] <-> (S)-Propane-1,2-diol [periplasm]

77. Alpha-ketoglutarate transport via diffusion (extracellular to periplasm) (AKGtex)
   2-Oxoglutarate [extracellular] <-> 2-Oxoglutarate [periplasm]

78. Propionate transport via diffusion (PPAtex)
   Propionate (n-C3:0) [extracellular] <-> Propionate (n-C3:0) [periplasm]

79. L-threonine transport via diffusion (extracellular to periplasm) (THRtex)
   L-Threonine [extracellular] <-> L-Threonine [periplasm]

80. Acetoacetate transport via diffusion (extracellular to periplasm) (ACACtex)
   Acetoacetate [extracellular] <-> Acetoacetate [periplasm]

81. Pyruvate transport via diffusion (extracellular to periplasm) (PYRtex)
   Pyruvate [extracellular] <-> Pyruvate [periplasm]

82. L-galactonate transport via diffusion (extracellular to periplasm) (GALCTNLtex)
   L-Galactonate [extracellular] <-> L-Galactonate [periplasm]
   Genes: G_QEQ24798__46__1 [QEQ24798.1]

83. L-arabinose transport via diffusion (extracellular to periplasm) (ARBtex)
   L-Arabinose [extracellular] <-> L-Arabinose [periplasm]
   Genes: G_QEQ22267__46__1 [QEQ22267.1]

84. Meso-2,6-Diaminoheptanedioate transport via diffusion (extracellular to periplasm) (26DAHtex)
   Meso-2,6-Diaminoheptanedioate [extracellular] <-> Meso-2,6-Diaminoheptanedioate [periplasm]
   Genes: G_QEQ21294__46__1 [QEQ21294.1]

85. Quinate transport via diffusion (extracellular to periplasm) (QUIN2tex)
   Quinate [extracellular] <-> Quinate [periplasm]
   Genes: G_QEQ21038__46__1 [QEQ21038.1]

86. Adenine transport via diffusion (extracellular to periplasm) (ADEtex)
   Adenine [extracellular] <-> Adenine [periplasm]
   Genes: G_QEQ26460__46__1 [QEQ26460.1]

87. D-tartrate transport via diffusion (extracellular to periplasm) (TARTRDtex)
   D-tartrate [extracellular] <-> D-tartrate [periplasm]
   Genes: G_QEQ25171__46__1 [QEQ25171.1]

88. Superoxide anion transport via diffusion (extracellular to periplasm) (O2Stex)
   Superoxide anion [extracellular] <-> Superoxide anion [periplasm]
   Genes: G_QEQ25133__46__1 [QEQ25133.1]

89. Tetracycline transport via diffusion (extracellular to periplasm) (TTRCYCtex)
   Tetracycline [extracellular] <-> Tetracycline [periplasm]
   Genes: G_QEQ25295__46__1 [QEQ25295.1]

90. Tungstate transport via diffusion (extracellular to periplasm) (TUNGStex)
   Tungstate [extracellular] <-> Tungstate [periplasm]
   Genes: G_QEQ24747__46__1 [QEQ24747.1]

91. Sodium transport via diffusion (extracellular to periplasm) (NAtex)
   Sodium [extracellular] <-> Sodium [periplasm]
   Genes: G_QEQ25094__46__1 [QEQ25094.1]

92. D-methionine transport via diffusion (extracellular to periplasm) (METDtex)
   D-Methionine [extracellular] <-> D-Methionine [periplasm]
   Genes: G_QEQ21190__46__1 [QEQ21190.1] or G_QEQ21456__46__1 [QEQ21456.1]